Transport in Lacticaseibacillus rhamnosus (part 1 of 2)
Subsystem of Lactobacillus rhamnosus strain BPL15 (Tjmoutinho/Lactobacillus), a genome-scale metabolic model of Lacticaseibacillus rhamnosus. It holds 113 reactions and 110 genes.
The model file names no subsystems; reactions are grouped by the subsystem or pathway that their identifiers have in BiGG, VMH, KEGG or MetaCyc, so a group may be only a fragment of its pathway.

1. hydrogenase (ubiquinone-8: 2 protons) (rxn10118_c), EC 1.18.99.1
   2 H+ [cytosol] + H2 [cytosol] + Ubiquinone-8 [cytosol] => 2 H+ [extracellular] + Ubiquinol-8 [cytosol]
   Genes: 47715__SBML_DOTwSBML_DOT__peg_._1559 or 47715__SBML_DOTwSBML_DOT__peg_._798 or 47715__SBML_DOTwSBML_DOT__peg_._799

2. L-methionine R-oxide transport via ABC system (rxn05614_c)
   H2O [cytosol] + ATP [cytosol] + L-methionine R-oxide [extracellular] => ADP [cytosol] + Phosphate [cytosol] + H+ [cytosol] + L-methionine R-oxide [cytosol]
   Genes: (47715__SBML_DOTwSBML_DOT__peg_._2549 or 47715__SBML_DOTwSBML_DOT__peg_._2551 or 47715__SBML_DOTwSBML_DOT__peg_._313 or 47715__SBML_DOTwSBML_DOT__peg_._842) and 47715__SBML_DOTwSBML_DOT__peg_._2547

3. Lead (Pb+2) ABC transporter (rxn10344_c)
   H2O [cytosol] + ATP [cytosol] + Pb [cytosol] => ADP [cytosol] + Phosphate [cytosol] + H+ [cytosol] + Pb [extracellular]
   Genes: 47715__SBML_DOTwSBML_DOT__peg_._1968 or 47715__SBML_DOTwSBML_DOT__peg_._679

4. glycine transport in/out via proton symport (rxn05582_c), EC 2.A.3.1.-
   Glycine [extracellular] + H+ [extracellular] <=> Glycine [cytosol] + H+ [cytosol]
   Genes: 47715__SBML_DOTwSBML_DOT__peg_._2779

5. oligopeptide-transporting ATPase (rxn05542_c), EC 3.6.3.23, 3.A.1.5.-
   H2O [cytosol] + ATP [cytosol] + L-alanylglycine [extracellular] => ADP [cytosol] + Phosphate [cytosol] + H+ [cytosol] + L-alanylglycine [cytosol]
   Genes: (47715__SBML_DOTwSBML_DOT__peg_._1700 or 47715__SBML_DOTwSBML_DOT__peg_._1826 or 47715__SBML_DOTwSBML_DOT__peg_._2115) or (47715__SBML_DOTwSBML_DOT__peg_._1698 or 47715__SBML_DOTwSBML_DOT__peg_._1823 or 47715__SBML_DOTwSBML_DOT__peg_._2117) or (47715__SBML_DOTwSBML_DOT__peg_._1699 or 47715__SBML_DOTwSBML_DOT__peg_._1825 or 47715__SBML_DOTwSBML_DOT__peg_._2114) or (47715__SBML_DOTwSBML_DOT__peg_._1695 or 47715__SBML_DOTwSBML_DOT__peg_._1696 or 47715__SBML_DOTwSBML_DOT__peg_._2118 or 47715__SBML_DOTwSBML_DOT__peg_._2519 or 47715__SBML_DOTwSBML_DOT__peg_._473 or 47715__SBML_DOTwSBML_DOT__peg_._615 or 47715__SBML_DOTwSBML_DOT__peg_._952)

6. Dipeptide transport via ABC system (ala-thr) (rxn05545_c), EC 3.A.1.5.-
   H2O [cytosol] + ATP [cytosol] + ala-L-Thr-L [extracellular] => ADP [cytosol] + Phosphate [cytosol] + H+ [cytosol] + ala-L-Thr-L [cytosol]
   Genes: (47715__SBML_DOTwSBML_DOT__peg_._1700 or 47715__SBML_DOTwSBML_DOT__peg_._1826 or 47715__SBML_DOTwSBML_DOT__peg_._2115) or (47715__SBML_DOTwSBML_DOT__peg_._1698 or 47715__SBML_DOTwSBML_DOT__peg_._1823 or 47715__SBML_DOTwSBML_DOT__peg_._2117) or (47715__SBML_DOTwSBML_DOT__peg_._1699 or 47715__SBML_DOTwSBML_DOT__peg_._1825 or 47715__SBML_DOTwSBML_DOT__peg_._2114) or (47715__SBML_DOTwSBML_DOT__peg_._1695 or 47715__SBML_DOTwSBML_DOT__peg_._1696 or 47715__SBML_DOTwSBML_DOT__peg_._2118 or 47715__SBML_DOTwSBML_DOT__peg_._2519 or 47715__SBML_DOTwSBML_DOT__peg_._473 or 47715__SBML_DOTwSBML_DOT__peg_._615 or 47715__SBML_DOTwSBML_DOT__peg_._952)

7. Dipeptide transport via ABC system (ala-glu) (rxn05541_c), EC 3.A.1.5.-
   H2O [cytosol] + ATP [cytosol] + ala-L-glu-L [extracellular] => ADP [cytosol] + Phosphate [cytosol] + H+ [cytosol] + ala-L-glu-L [cytosol]
   Genes: (47715__SBML_DOTwSBML_DOT__peg_._1700 or 47715__SBML_DOTwSBML_DOT__peg_._1826 or 47715__SBML_DOTwSBML_DOT__peg_._2115) or (47715__SBML_DOTwSBML_DOT__peg_._1698 or 47715__SBML_DOTwSBML_DOT__peg_._1823 or 47715__SBML_DOTwSBML_DOT__peg_._2117) or (47715__SBML_DOTwSBML_DOT__peg_._1699 or 47715__SBML_DOTwSBML_DOT__peg_._1825 or 47715__SBML_DOTwSBML_DOT__peg_._2114) or (47715__SBML_DOTwSBML_DOT__peg_._1695 or 47715__SBML_DOTwSBML_DOT__peg_._1696 or 47715__SBML_DOTwSBML_DOT__peg_._2118 or 47715__SBML_DOTwSBML_DOT__peg_._2519 or 47715__SBML_DOTwSBML_DOT__peg_._473 or 47715__SBML_DOTwSBML_DOT__peg_._615 or 47715__SBML_DOTwSBML_DOT__peg_._952)

8. salicin transport via PEP:Pyr PTS (rxn05647_c)
   Phosphoenolpyruvate [cytosol] + Salicin [extracellular] <=> Pyruvate [cytosol] + Salicin-6P [cytosol]
   Genes: (47715__SBML_DOTwSBML_DOT__peg_._1575 or 47715__SBML_DOTwSBML_DOT__peg_._2685 or 47715__SBML_DOTwSBML_DOT__peg_._3068 or 47715__SBML_DOTwSBML_DOT__peg_._364) and (47715__SBML_DOTwSBML_DOT__peg_._1575 or 47715__SBML_DOTwSBML_DOT__peg_._2685 or 47715__SBML_DOTwSBML_DOT__peg_._3068 or 47715__SBML_DOTwSBML_DOT__peg_._364) and (47715__SBML_DOTwSBML_DOT__peg_._1575 or 47715__SBML_DOTwSBML_DOT__peg_._2685 or 47715__SBML_DOTwSBML_DOT__peg_._3068 or 47715__SBML_DOTwSBML_DOT__peg_._364) and (47715__SBML_DOTwSBML_DOT__peg_._1952 or 47715__SBML_DOTwSBML_DOT__peg_._496)

9. D-glucosamine transport via PEP:Pyr PTS (rxn05569_c)
   Phosphoenolpyruvate [cytosol] + GLUM [extracellular] <=> Pyruvate [cytosol] + D-Glucosamine phosphate [cytosol]
   Genes: 47715__SBML_DOTwSBML_DOT__peg_._1952 or 47715__SBML_DOTwSBML_DOT__peg_._496

10. D-fructose transport via PEP:Pyr PTS (rxn05560_c)
   Phosphoenolpyruvate [cytosol] + D-Fructose [extracellular] <=> Pyruvate [cytosol] + D-fructose-1-phosphate [cytosol]
   Genes: (47715__SBML_DOTwSBML_DOT__peg_._1952 or 47715__SBML_DOTwSBML_DOT__peg_._496) and (47715__SBML_DOTwSBML_DOT__peg_._2389 or 47715__SBML_DOTwSBML_DOT__peg_._348) and (47715__SBML_DOTwSBML_DOT__peg_._2389 or 47715__SBML_DOTwSBML_DOT__peg_._348) and 47715__SBML_DOTwSBML_DOT__peg_._2389

11. mannitol transport via PEP:Pyr PTS (rxn05617_c)
   Phosphoenolpyruvate [cytosol] + D-Mannitol [extracellular] <=> Pyruvate [cytosol] + D-mannitol-1-phosphate [cytosol]
   Genes: (47715__SBML_DOTwSBML_DOT__peg_._1952 or 47715__SBML_DOTwSBML_DOT__peg_._496) and 47715__SBML_DOTwSBML_DOT__peg_._862 and 47715__SBML_DOTwSBML_DOT__peg_._862 and 47715__SBML_DOTwSBML_DOT__peg_._864

12. maltose transport via PEP:Pyr PTS (rxn05607_c)
   Phosphoenolpyruvate [cytosol] + Maltose [extracellular] <=> Pyruvate [cytosol] + maltose-6-phosphate [cytosol]
   Genes: (47715__SBML_DOTwSBML_DOT__peg_._1043 or 47715__SBML_DOTwSBML_DOT__peg_._353) and (47715__SBML_DOTwSBML_DOT__peg_._1043 or 47715__SBML_DOTwSBML_DOT__peg_._353) and (47715__SBML_DOTwSBML_DOT__peg_._1952 or 47715__SBML_DOTwSBML_DOT__peg_._496)

13. sucrose transport via PEP:Pyr PTS (rxn05655_c)
   Phosphoenolpyruvate [cytosol] + Sucrose [extracellular] <=> Pyruvate [cytosol] + 6-Phosphosucrose [cytosol]
   Genes: (47715__SBML_DOTwSBML_DOT__peg_._1952 or 47715__SBML_DOTwSBML_DOT__peg_._496) and 47715__SBML_DOTwSBML_DOT__peg_._1662 and 47715__SBML_DOTwSBML_DOT__peg_._1662

14. Galactitol transport via PEP:Pyr PTS (rxn05567_c)
   Phosphoenolpyruvate [cytosol] + Dulcose [extracellular] <=> Pyruvate [cytosol] + Galactitol 1-phosphate [cytosol]
   Genes: (47715__SBML_DOTwSBML_DOT__peg_._1083 or 47715__SBML_DOTwSBML_DOT__peg_._409) and (47715__SBML_DOTwSBML_DOT__peg_._1952 or 47715__SBML_DOTwSBML_DOT__peg_._496)

15. N-Acetyl-D-glucosamine transport via PEP:Pyr PTS (rxn05485_c)
   Phosphoenolpyruvate [cytosol] + N-Acetyl-D-glucosamine [extracellular] <=> Pyruvate [cytosol] + N-Acetyl-D-glucosamine 6-phosphate [cytosol]
   Genes: 47715__SBML_DOTwSBML_DOT__peg_._1952 or 47715__SBML_DOTwSBML_DOT__peg_._496

16. arbutin transport via PEP:Pyr PTS (rxn05501_c)
   Phosphoenolpyruvate [cytosol] + Ursin [extracellular] <=> Pyruvate [cytosol] + Arbutin-6P [cytosol]
   Genes: (47715__SBML_DOTwSBML_DOT__peg_._1575 or 47715__SBML_DOTwSBML_DOT__peg_._2685 or 47715__SBML_DOTwSBML_DOT__peg_._3068 or 47715__SBML_DOTwSBML_DOT__peg_._364) and (47715__SBML_DOTwSBML_DOT__peg_._1575 or 47715__SBML_DOTwSBML_DOT__peg_._2685 or 47715__SBML_DOTwSBML_DOT__peg_._3068 or 47715__SBML_DOTwSBML_DOT__peg_._364) and (47715__SBML_DOTwSBML_DOT__peg_._1575 or 47715__SBML_DOTwSBML_DOT__peg_._2685 or 47715__SBML_DOTwSBML_DOT__peg_._3068 or 47715__SBML_DOTwSBML_DOT__peg_._364) and (47715__SBML_DOTwSBML_DOT__peg_._1952 or 47715__SBML_DOTwSBML_DOT__peg_._496)

17. Lactose transport via PEP:Pyr PTS (rxn10865_c)
   Phosphoenolpyruvate [cytosol] + LACT [extracellular] <=> Pyruvate [cytosol] + Lactose-6-phosphate [cytosol]
   Genes: (47715__SBML_DOTwSBML_DOT__peg_._182 or 47715__SBML_DOTwSBML_DOT__peg_._506) or (47715__SBML_DOTwSBML_DOT__peg_._180 or 47715__SBML_DOTwSBML_DOT__peg_._504) or (47715__SBML_DOTwSBML_DOT__peg_._182 or 47715__SBML_DOTwSBML_DOT__peg_._506)

18. D-sorbitol transport via PEP:Pyr PTS (rxn10184_c)
   Phosphoenolpyruvate [cytosol] + Sorbitol [extracellular] <=> Pyruvate [cytosol] + Sorbitol 6-phosphate [cytosol]
   Genes: (47715__SBML_DOTwSBML_DOT__peg_._1952 or 47715__SBML_DOTwSBML_DOT__peg_._496) and 47715__SBML_DOTwSBML_DOT__peg_._1024 and 47715__SBML_DOTwSBML_DOT__peg_._1026

19. D-mannose transport via PEP:Pyr PTS (rxn05610_c)
   Phosphoenolpyruvate [cytosol] + D-Mannose [extracellular] <=> Pyruvate [cytosol] + D-mannose-6-phosphate [cytosol]
   Genes: 47715__SBML_DOTwSBML_DOT__peg_._917 or ((47715__SBML_DOTwSBML_DOT__peg_._1952 or 47715__SBML_DOTwSBML_DOT__peg_._496) and (47715__SBML_DOTwSBML_DOT__peg_._320 or 47715__SBML_DOTwSBML_DOT__peg_._915) and 47715__SBML_DOTwSBML_DOT__peg_._915 and 47715__SBML_DOTwSBML_DOT__peg_._916)

20. D-glucose transport via PEP:Pyr PTS (rxn05226_c)
   D-Glucose [extracellular] + Phosphoenolpyruvate [cytosol] <=> Pyruvate [cytosol] + D-glucose-6-phosphate [cytosol]
   Genes: (47715__SBML_DOTwSBML_DOT__peg_._1952 or 47715__SBML_DOTwSBML_DOT__peg_._496) or ((47715__SBML_DOTwSBML_DOT__peg_._1043 or 47715__SBML_DOTwSBML_DOT__peg_._353) and (47715__SBML_DOTwSBML_DOT__peg_._1043 or 47715__SBML_DOTwSBML_DOT__peg_._353))

21. trehalose transport via PEP:Pyr PTS (rxn02005_c)
   Phosphoenolpyruvate [cytosol] + TRHL [extracellular] <=> Pyruvate [cytosol] + Trehalose 6-phosphate [cytosol]
   Genes: (47715__SBML_DOTwSBML_DOT__peg_._1952 or 47715__SBML_DOTwSBML_DOT__peg_._496) and 47715__SBML_DOTwSBML_DOT__peg_._220 and 47715__SBML_DOTwSBML_DOT__peg_._220

22. cellobiose transport via PEP:Pyr PTS (rxn05518_c)
   Phosphoenolpyruvate [cytosol] + CELB [extracellular] <=> Pyruvate [cytosol] + cellobiose 6-phoshate [cytosol]
   Genes: ((47715__SBML_DOTwSBML_DOT__peg_._1684 or 47715__SBML_DOTwSBML_DOT__peg_._653 or 47715__SBML_DOTwSBML_DOT__peg_._930) and (47715__SBML_DOTwSBML_DOT__peg_._1688 or 47715__SBML_DOTwSBML_DOT__peg_._655 or 47715__SBML_DOTwSBML_DOT__peg_._927)) or (47715__SBML_DOTwSBML_DOT__peg_._1518 or 47715__SBML_DOTwSBML_DOT__peg_._656 or 47715__SBML_DOTwSBML_DOT__peg_._928)

23. Cadmium-translocating P-type ATPase (rxn05516_c), EC 3.6.3.3, 3.6.3.46, 3.A.3.-.-
   H2O [cytosol] + ATP [cytosol] + Cd2+ [cytosol] => ADP [cytosol] + Phosphate [cytosol] + H+ [cytosol] + Cd2+ [extracellular]
   Genes: 47715__SBML_DOTwSBML_DOT__peg_._1968 or 47715__SBML_DOTwSBML_DOT__peg_._679

24. ATP phosphohydrolase (glycerol-3-phosphate-importing) (rxn05158_c), EC 3.6.3.20, 7.6.2.j
   H2O [cytosol] + ATP [cytosol] + Glycerol-3-phosphate [extracellular] => ADP [cytosol] + Phosphate [cytosol] + H+ [cytosol] + Glycerol-3-phosphate [cytosol]
   Genes: 47715__SBML_DOTwSBML_DOT__peg_._983 or 47715__SBML_DOTwSBML_DOT__peg_._985 or 47715__SBML_DOTwSBML_DOT__peg_._984

25. H2Ot5 (rxn05319_c)
   H2O [cytosol] => H2O [extracellular]

26. oligopeptide-transporting ATPase (rxn05539_c), EC 3.6.3.23, 3.A.1.5.-
   H2O [cytosol] + ATP [cytosol] + Cys-Gly [extracellular] => ADP [cytosol] + Phosphate [cytosol] + H+ [cytosol] + Cys-Gly [cytosol]
   Genes: (47715__SBML_DOTwSBML_DOT__peg_._1700 or 47715__SBML_DOTwSBML_DOT__peg_._1826 or 47715__SBML_DOTwSBML_DOT__peg_._2115) or (47715__SBML_DOTwSBML_DOT__peg_._1698 or 47715__SBML_DOTwSBML_DOT__peg_._1823 or 47715__SBML_DOTwSBML_DOT__peg_._2117) or (47715__SBML_DOTwSBML_DOT__peg_._1699 or 47715__SBML_DOTwSBML_DOT__peg_._1825 or 47715__SBML_DOTwSBML_DOT__peg_._2114) or (47715__SBML_DOTwSBML_DOT__peg_._1695 or 47715__SBML_DOTwSBML_DOT__peg_._1696 or 47715__SBML_DOTwSBML_DOT__peg_._2118 or 47715__SBML_DOTwSBML_DOT__peg_._2519 or 47715__SBML_DOTwSBML_DOT__peg_._473 or 47715__SBML_DOTwSBML_DOT__peg_._615 or 47715__SBML_DOTwSBML_DOT__peg_._952)

27. D-gluconate transport via proton symport, reversible (rxn05571_c)
   H+ [extracellular] + GLCN [extracellular] <=> H+ [cytosol] + GLCN [cytosol]
   Genes: 47715__SBML_DOTwSBML_DOT__peg_._542

28. Ammonia transport via diffusion (rxn05466_c)
   NH3 [extracellular] <=> NH3 [cytosol]
   Genes: 47715__SBML_DOTwSBML_DOT__peg_._196

29. hexanesulfonate transport via ABC system (rxn05585_c)
   H2O [cytosol] + ATP [cytosol] + hexanesulfonate [extracellular] => ADP [cytosol] + Phosphate [cytosol] + H+ [cytosol] + hexanesulfonate [cytosol]
   Genes: 47715__SBML_DOTwSBML_DOT__peg_._1311

30. iron (II) transport via ABC system (rxn05555_c)
   H2O [cytosol] + ATP [cytosol] + Fe2+ [extracellular] => ADP [cytosol] + Phosphate [cytosol] + H+ [cytosol] + Fe2+ [cytosol]
   Genes: 47715__SBML_DOTwSBML_DOT__peg_._1894

31. oligopeptide-transporting ATPase (rxn05535_c), EC 3.6.3.23, 3.A.1.5.-
   H2O [cytosol] + ATP [cytosol] + Gly-Met [extracellular] => ADP [cytosol] + Phosphate [cytosol] + H+ [cytosol] + Gly-Met [cytosol]
   Genes: (47715__SBML_DOTwSBML_DOT__peg_._1700 or 47715__SBML_DOTwSBML_DOT__peg_._1826 or 47715__SBML_DOTwSBML_DOT__peg_._2115) or (47715__SBML_DOTwSBML_DOT__peg_._1698 or 47715__SBML_DOTwSBML_DOT__peg_._1823 or 47715__SBML_DOTwSBML_DOT__peg_._2117) or (47715__SBML_DOTwSBML_DOT__peg_._1699 or 47715__SBML_DOTwSBML_DOT__peg_._1825 or 47715__SBML_DOTwSBML_DOT__peg_._2114) or (47715__SBML_DOTwSBML_DOT__peg_._1695 or 47715__SBML_DOTwSBML_DOT__peg_._1696 or 47715__SBML_DOTwSBML_DOT__peg_._2118 or 47715__SBML_DOTwSBML_DOT__peg_._2519 or 47715__SBML_DOTwSBML_DOT__peg_._473 or 47715__SBML_DOTwSBML_DOT__peg_._615 or 47715__SBML_DOTwSBML_DOT__peg_._952)

32. phosphate-transporting ATPase (rxn05145_c), EC 3.6.3.27, 3.A.1.7.-, 7.3.2.1
   H2O [cytosol] + ATP [cytosol] + Phosphate [extracellular] <=> ADP [cytosol] + 2 Phosphate [cytosol] + H+ [cytosol]
   Genes: (47715__SBML_DOTwSBML_DOT__peg_._2451 or 47715__SBML_DOTwSBML_DOT__peg_._2879) and (47715__SBML_DOTwSBML_DOT__peg_._2875 or 47715__SBML_DOTwSBML_DOT__peg_._2876) and 47715__SBML_DOTwSBML_DOT__peg_._2877 and 47715__SBML_DOTwSBML_DOT__peg_._2878

33. nonpolar-amino-acid-transporting ATPase (rxn05219_c), EC 3.6.3.22
   H2O [cytosol] + ATP [cytosol] + L-Methionine [extracellular] => ADP [cytosol] + Phosphate [cytosol] + L-Methionine [cytosol] + H+ [cytosol]
   Genes: (47715__SBML_DOTwSBML_DOT__peg_._2549 or 47715__SBML_DOTwSBML_DOT__peg_._2551 or 47715__SBML_DOTwSBML_DOT__peg_._313 or 47715__SBML_DOTwSBML_DOT__peg_._842) and 47715__SBML_DOTwSBML_DOT__peg_._2547

34. cytochrome oxidase bo3 (ubiquinol-8: 2.5 protons) (rxn10113_c)
   0.5 O2 [cytosol] + 2.5 H+ [cytosol] + Ubiquinol-8 [cytosol] => H2O [cytosol] + 2.5 H+ [extracellular] + Ubiquinone-8 [cytosol]
   Genes: (47715__SBML_DOTwSBML_DOT__peg_._1559 or 47715__SBML_DOTwSBML_DOT__peg_._798 or 47715__SBML_DOTwSBML_DOT__peg_._799) and (47715__SBML_DOTwSBML_DOT__peg_._1560 or 47715__SBML_DOTwSBML_DOT__peg_._798 or 47715__SBML_DOTwSBML_DOT__peg_._799)

35. Choline ABC transport (rxn05184_c)
   H2O [cytosol] + ATP [cytosol] + Choline sulfate [extracellular] => ADP [cytosol] + Phosphate [cytosol] + H+ [cytosol] + Choline sulfate [cytosol]
   Genes: 47715__SBML_DOTwSBML_DOT__peg_._744 or 47715__SBML_DOTwSBML_DOT__peg_._741

36. zinc transport via ABC system (rxn05150_c), EC 3.A.1.15.-, 7.2.2.s
   H2O [cytosol] + ATP [cytosol] + Zn2+ [extracellular] => ADP [cytosol] + Phosphate [cytosol] + Zn2+ [cytosol] + H+ [cytosol]
   Genes: 47715__SBML_DOTwSBML_DOT__peg_._540

37. choline transport via ABC system (rxn05159_c)
   H2O [cytosol] + ATP [cytosol] + Choline [extracellular] => ADP [cytosol] + Phosphate [cytosol] + H+ [cytosol] + Choline [cytosol]
   Genes: 47715__SBML_DOTwSBML_DOT__peg_._744 or 47715__SBML_DOTwSBML_DOT__peg_._741

38. oligopeptide-transporting ATPase (rxn05533_c), EC 3.6.3.23, 3.A.1.5.-
   H2O [cytosol] + ATP [cytosol] + ala-L-asp-L [extracellular] => ADP [cytosol] + Phosphate [cytosol] + H+ [cytosol] + ala-L-asp-L [cytosol]
   Genes: (47715__SBML_DOTwSBML_DOT__peg_._1700 or 47715__SBML_DOTwSBML_DOT__peg_._1826 or 47715__SBML_DOTwSBML_DOT__peg_._2115) or (47715__SBML_DOTwSBML_DOT__peg_._1698 or 47715__SBML_DOTwSBML_DOT__peg_._1823 or 47715__SBML_DOTwSBML_DOT__peg_._2117) or (47715__SBML_DOTwSBML_DOT__peg_._1699 or 47715__SBML_DOTwSBML_DOT__peg_._1825 or 47715__SBML_DOTwSBML_DOT__peg_._2114) or (47715__SBML_DOTwSBML_DOT__peg_._1695 or 47715__SBML_DOTwSBML_DOT__peg_._1696 or 47715__SBML_DOTwSBML_DOT__peg_._2118 or 47715__SBML_DOTwSBML_DOT__peg_._2519 or 47715__SBML_DOTwSBML_DOT__peg_._473 or 47715__SBML_DOTwSBML_DOT__peg_._615 or 47715__SBML_DOTwSBML_DOT__peg_._952)

39. melibiose transport in via symport (rxn05612_c)
   H+ [extracellular] + Melibiose [extracellular] <=> H+ [cytosol] + Melibiose [cytosol]
   Genes: 47715__SBML_DOTwSBML_DOT__peg_._1899

40. ethanesulfonate transport via ABC system (rxn05552_c)
   H2O [cytosol] + ATP [cytosol] + ethanesulfonate [extracellular] => ADP [cytosol] + Phosphate [cytosol] + H+ [cytosol] + ethanesulfonate [cytosol]
   Genes: 47715__SBML_DOTwSBML_DOT__peg_._1311

41. ATP phosphohydrolase (taurine-importing) (rxn05172_c), EC 3.6.3.36, 3.A.1.17.-
   H2O [cytosol] + ATP [cytosol] + Taurine [extracellular] => ADP [cytosol] + Phosphate [cytosol] + H+ [cytosol] + Taurine [cytosol]
   Genes: 47715__SBML_DOTwSBML_DOT__peg_._1311

42. Gly-Phe ABC transporters (rxn12850_c), EC 3.A.1.5.-
   H2O [cytosol] + ATP [cytosol] + Gly-Phe [extracellular] => ADP [cytosol] + Phosphate [cytosol] + H+ [cytosol] + Gly-Phe [cytosol]
   Genes: (47715__SBML_DOTwSBML_DOT__peg_._1700 or 47715__SBML_DOTwSBML_DOT__peg_._1826 or 47715__SBML_DOTwSBML_DOT__peg_._2115) or (47715__SBML_DOTwSBML_DOT__peg_._1698 or 47715__SBML_DOTwSBML_DOT__peg_._1823 or 47715__SBML_DOTwSBML_DOT__peg_._2117) or (47715__SBML_DOTwSBML_DOT__peg_._1699 or 47715__SBML_DOTwSBML_DOT__peg_._1825 or 47715__SBML_DOTwSBML_DOT__peg_._2114) or (47715__SBML_DOTwSBML_DOT__peg_._1695 or 47715__SBML_DOTwSBML_DOT__peg_._1696 or 47715__SBML_DOTwSBML_DOT__peg_._2118 or 47715__SBML_DOTwSBML_DOT__peg_._2519 or 47715__SBML_DOTwSBML_DOT__peg_._473 or 47715__SBML_DOTwSBML_DOT__peg_._615 or 47715__SBML_DOTwSBML_DOT__peg_._952)

43. D-serine transport via proton symport (rxn05649_c), EC 2.A.3.1.-
   H+ [extracellular] + D-Serine [extracellular] <=> H+ [cytosol] + D-Serine [cytosol]
   Genes: 47715__SBML_DOTwSBML_DOT__peg_._2779

44. SERt2 (rxn05307_c), EC 2.A.42.-.-
   L-Serine [extracellular] + H+ [extracellular] <=> L-Serine [cytosol] + H+ [cytosol]
   Genes: 47715__SBML_DOTwSBML_DOT__peg_._2779

45. D-xylose transport in via proton symport (rxn05671_c)
   H+ [extracellular] + Xylose [extracellular] <=> H+ [cytosol] + Xylose [cytosol]
   Genes: 47715__SBML_DOTwSBML_DOT__peg_._256

46. D-methionine transport via ABC system (rxn05183_c), EC 7.4.2.j
   H2O [cytosol] + ATP [cytosol] + D-Methionine [extracellular] => ADP [cytosol] + Phosphate [cytosol] + H+ [cytosol] + D-Methionine [cytosol]
   Genes: (47715__SBML_DOTwSBML_DOT__peg_._2549 or 47715__SBML_DOTwSBML_DOT__peg_._2551 or 47715__SBML_DOTwSBML_DOT__peg_._313 or 47715__SBML_DOTwSBML_DOT__peg_._842) and 47715__SBML_DOTwSBML_DOT__peg_._2547

47. Butyro-betaine ABC transport (rxn05193_c)
   H2O [cytosol] + ATP [cytosol] + Butyro-betaine [extracellular] => ADP [cytosol] + Phosphate [cytosol] + H+ [cytosol] + Butyro-betaine [cytosol]
   Genes: (47715__SBML_DOTwSBML_DOT__peg_._1131 or 47715__SBML_DOTwSBML_DOT__peg_._1611) and (47715__SBML_DOTwSBML_DOT__peg_._1131 or 47715__SBML_DOTwSBML_DOT__peg_._1612) and (47715__SBML_DOTwSBML_DOT__peg_._1132 or 47715__SBML_DOTwSBML_DOT__peg_._1610)

48. Gly-Cys ABC transporters (rxn12848_c), EC 3.A.1.5.-
   H2O [cytosol] + ATP [cytosol] + Gly-Cys [extracellular] => ADP [cytosol] + Phosphate [cytosol] + H+ [cytosol] + Gly-Cys [cytosol]
   Genes: (47715__SBML_DOTwSBML_DOT__peg_._1700 or 47715__SBML_DOTwSBML_DOT__peg_._1826 or 47715__SBML_DOTwSBML_DOT__peg_._2115) or (47715__SBML_DOTwSBML_DOT__peg_._1698 or 47715__SBML_DOTwSBML_DOT__peg_._1823 or 47715__SBML_DOTwSBML_DOT__peg_._2117) or (47715__SBML_DOTwSBML_DOT__peg_._1699 or 47715__SBML_DOTwSBML_DOT__peg_._1825 or 47715__SBML_DOTwSBML_DOT__peg_._2114) or (47715__SBML_DOTwSBML_DOT__peg_._1695 or 47715__SBML_DOTwSBML_DOT__peg_._1696 or 47715__SBML_DOTwSBML_DOT__peg_._2118 or 47715__SBML_DOTwSBML_DOT__peg_._2519 or 47715__SBML_DOTwSBML_DOT__peg_._473 or 47715__SBML_DOTwSBML_DOT__peg_._615 or 47715__SBML_DOTwSBML_DOT__peg_._952)

49. Xanthine ion-coupled transport (rxn05202_c), EC 2.A.40.-.-
   H+ [extracellular] + XAN [extracellular] <=> H+ [cytosol] + XAN [cytosol]
   Genes: 47715__SBML_DOTwSBML_DOT__peg_._2670

50. oligopeptide-transporting ATPase (rxn05547_c), EC 3.6.3.23, 3.A.1.5.-
   H2O [cytosol] + ATP [cytosol] + Gly-Gln [extracellular] => ADP [cytosol] + Phosphate [cytosol] + H+ [cytosol] + Gly-Gln [cytosol]
   Genes: (47715__SBML_DOTwSBML_DOT__peg_._1700 or 47715__SBML_DOTwSBML_DOT__peg_._1826 or 47715__SBML_DOTwSBML_DOT__peg_._2115) or (47715__SBML_DOTwSBML_DOT__peg_._1698 or 47715__SBML_DOTwSBML_DOT__peg_._1823 or 47715__SBML_DOTwSBML_DOT__peg_._2117) or (47715__SBML_DOTwSBML_DOT__peg_._1699 or 47715__SBML_DOTwSBML_DOT__peg_._1825 or 47715__SBML_DOTwSBML_DOT__peg_._2114) or (47715__SBML_DOTwSBML_DOT__peg_._1695 or 47715__SBML_DOTwSBML_DOT__peg_._1696 or 47715__SBML_DOTwSBML_DOT__peg_._2118 or 47715__SBML_DOTwSBML_DOT__peg_._2519 or 47715__SBML_DOTwSBML_DOT__peg_._473 or 47715__SBML_DOTwSBML_DOT__peg_._615 or 47715__SBML_DOTwSBML_DOT__peg_._952)